R_intestinalis_L182 (cumbof/muODE): LWP-GS
Organism: an organism or community that the file does not name
3 reactions and 2 genes.

1. Formate:tetrahydrofolate ligase (ADP-forming) (rxn00690_c0), EC 6.3.4.3
   ATP + Formate + Tetrahydrofolate => Phosphate + ADP + 10-Formyltetrahydrofolate  (cytosol)
   Genes: LR027880_1_1938

2. 5,10-Methenyltetrahydrofolate 5-hydrolase(decyclizing) (rxn01211_c0), EC 3.5.4.9
   H2O + 5-10-Methenyltetrahydrofolate <=> H+ + 10-Formyltetrahydrofolate  (cytosol)
   Genes: LR027880_1_1075

3. 5,10-methylenetetrahydrofolate:NADP+ oxidoreductase (rxn00907_c0), EC 1.5.1.5
   NADP + 5-10-Methylenetetrahydrofolate <=> NADPH + 5-10-Methenyltetrahydrofolate  (cytosol)
   Genes: LR027880_1_1075

Genes: LR027880_1_1938, LR027880_1_1075